A KEGG organism pathway
Organism: Synechococcus sp. KORDI-100 (Prokaryotes > Bacteria > Cyanobacteriota > Synechococcus)
Genes are placed on KEGG's reference pathway by orthology. The organism may not use every step.

[Reaction sequence 1]
(1) Glycerone phosphate <=> D-Glyceraldehyde 3-phosphate. D-Glyceraldehyde 3-phosphate <=> Glycerone phosphate (R01015, EC 5.3.1.1). Catalysed by triosephosphate isomerase (TIM): KR100_06485.
(2) D-Glyceraldehyde 3-phosphate <=> 3-Phospho-D-glyceroyl phosphate. D-Glyceraldehyde 3-phosphate + Orthophosphate + NAD+ <=> 3-Phospho-D-glyceroyl phosphate + NADH + H+ (R01061, EC 1.2.1.59). Catalysed by glyceraldehyde-3-phosphate dehydrogenase (NAD(P)+) (phosphorylating): gapA (KR100_00955). Alternatively: D-Glyceraldehyde 3-phosphate + Orthophosphate + NADP+ <=> 3-Phospho-D-glyceroyl phosphate + NADPH + H+ (R01063, EC 1.2.1.59). Catalysed by glyceraldehyde-3-phosphate dehydrogenase (NAD(P)+) (phosphorylating): gapA.
(3) 3-Phospho-D-glyceroyl phosphate <=> 3-Phospho-D-glycerate. ATP + 3-Phospho-D-glycerate <=> ADP + 3-Phospho-D-glyceroyl phosphate (R01512, EC 2.7.2.3). Catalysed by phosphoglycerate kinase: pgk (KR100_15180).
(4) 3-Phospho-D-glycerate <=> 2-Phospho-D-glycerate. 2-Phospho-D-glycerate <=> 3-Phospho-D-glycerate (R01518, EC 5.4.2.12). Catalysed by 2,3-bisphosphoglycerate-independent phosphoglycerate mutase: KR100_13435.
(5) 2-Phospho-D-glycerate <=> Phosphoenolpyruvate. 2-Phospho-D-glycerate <=> Phosphoenolpyruvate + H2O (R00658, EC 4.2.1.11). Catalysed by enolase 1/2/3: eno (KR100_15290).
(6) Phosphoenolpyruvate => Pyruvate. ATP + Pyruvate <=> ADP + Phosphoenolpyruvate (R00200, EC 2.7.1.40). Catalysed by pyruvate kinase: KR100_01415, KR100_08400.

[Reaction sequence 2]
(1) Pyruvate + Thiamin diphosphate => 2-(alpha-Hydroxyethyl)thiamine diphosphate. Pyruvate + Thiamin diphosphate <=> 2-(alpha-Hydroxyethyl)thiamine diphosphate + CO2 (R00014, EC 1.2.4.1). Catalysed by pyruvate dehydrogenase E1 component subunit alpha: KR100_11685; pyruvate dehydrogenase E1 component subunit beta: KR100_09720.
(2) 2-(alpha-Hydroxyethyl)thiamine diphosphate + Enzyme N6-(lipoyl)lysine <=> [Dihydrolipoyllysine-residue acetyltransferase] S-acetyldihydrolipoyllysine + Thiamin diphosphate (R03270, EC 1.2.4.1). Catalysed by pyruvate dehydrogenase E1 component subunit alpha: KR100_11685; pyruvate dehydrogenase E1 component subunit beta: KR100_09720.
(3) [Dihydrolipoyllysine-residue acetyltransferase] S-acetyldihydrolipoyllysine <=> Acetyl-CoA + Enzyme N6-(dihydrolipoyl)lysine. Acetyl-CoA + Enzyme N6-(dihydrolipoyl)lysine <=> CoA + [Dihydrolipoyllysine-residue acetyltransferase] S-acetyldihydrolipoyllysine (R02569, EC 2.3.1.12). Catalysed by pyruvate dehydrogenase E2 component (dihydrolipoyllysine-residue acetyltransferase): KR100_12475.
* Alternative to steps 1-3: Pyruvate => Acetyl-CoA. Pyruvate + CoA + NAD+ <=> Acetyl-CoA + CO2 + NADH + H+ (R00209, EC 1.2.1.104). Catalysed by pyruvate dehydrogenase E1 component subunit alpha: KR100_11685; pyruvate dehydrogenase E1 component subunit beta: KR100_09720; dihydrolipoyl dehydrogenase: KR100_11735; pyruvate dehydrogenase E2 component (dihydrolipoyllysine-residue acetyltransferase): KR100_12475.
(4) Enzyme N6-(dihydrolipoyl)lysine <=> Enzyme N6-(lipoyl)lysine. Enzyme N6-(dihydrolipoyl)lysine + NAD+ <=> Enzyme N6-(lipoyl)lysine + NADH + H+ (R07618, EC 1.8.1.4). Catalysed by dihydrolipoyl dehydrogenase: KR100_11735.

[Reaction sequence 3 (genes listed for only part of it)]
(1) alpha-D-Glucose => alpha-D-Glucose 6-phosphate. ATP + alpha-D-Glucose <=> ADP + alpha-D-Glucose 6-phosphate (R01786, EC 2.7.1.2). Catalysed by glucokinase: KR100_10940; glucokinase: KR100_10975.
(2) alpha-D-Glucose 6-phosphate <=> D-Fructose 6-phosphate (R13199, EC 5.3.1.9). Catalysed by glucose-6-phosphate isomerase: pgi (KR100_08835).
(3) D-Fructose 6-phosphate => D-Fructose 1,6-bisphosphate. Reaction R00756 or R05805. No gene is listed for this step.
(4) D-Fructose 1,6-bisphosphate <=> Glycerone phosphate + D-Glyceraldehyde 3-phosphate (R01068, EC 4.1.2.13). Catalysed by fructose-bisphosphate aldolase, class I: KR100_06270; fructose-bisphosphate aldolase, class II: KR100_06275.
(5) Glycerone phosphate <=> D-Glyceraldehyde 3-phosphate. Reaction R01015 (KR100_06485), as in step 1 of reaction sequence 1.
(6) D-Glyceraldehyde 3-phosphate <=> 3-Phospho-D-glyceroyl phosphate. Reaction R01061 (gapA), as in step 2 of reaction sequence 1. Alternatively: Reaction R01063 (gapA), as in step 2 of reaction sequence 1.
(7) 3-Phospho-D-glyceroyl phosphate <=> 3-Phospho-D-glycerate. Reaction R01512 (pgk), as in step 3 of reaction sequence 1.
(8) 3-Phospho-D-glycerate <=> 2-Phospho-D-glycerate. Reaction R01518 (KR100_13435), as in step 4 of reaction sequence 1.
(9) 2-Phospho-D-glycerate <=> Phosphoenolpyruvate. Reaction R00658 (eno), as in step 5 of reaction sequence 1.
(10) Phosphoenolpyruvate => Pyruvate. Reaction R00200 (KR100_01415, KR100_08400), as in step 6 of reaction sequence 1.

[Further reactions]
* D-Fructose 1,6-bisphosphate => D-Fructose 6-phosphate. D-Fructose 1,6-bisphosphate + H2O <=> D-Fructose 6-phosphate + Orthophosphate (R00762, EC 3.1.3.11). Catalysed by fructose-1,6-bisphosphatase II / sedoheptulose-1,7-bisphosphatase: glpX (KR100_09415).
* beta-D-Glucose => beta-D-Glucose 6-phosphate. ATP + beta-D-Glucose <=> ADP + beta-D-Glucose 6-phosphate (R01600, EC 2.7.1.2). Catalysed by glucokinase: KR100_10940; glucokinase: KR100_10975.
* alpha-D-Glucose 6-phosphate <=> beta-D-Glucose 6-phosphate (R02739, EC 5.3.1.9). Catalysed by glucose-6-phosphate isomerase: pgi.
* alpha-D-Glucose 6-phosphate <=> beta-D-Fructose 6-phosphate (R02740, EC 5.3.1.9). Catalysed by glucose-6-phosphate isomerase: pgi.
* Acetate => Acetyl-CoA. ATP + Acetate + CoA <=> AMP + Diphosphate + Acetyl-CoA (R00235, EC 6.2.1.1). Catalysed by acetyl-CoA synthetase: KR100_08060.
* Acetaldehyde <=> Acetate. Acetaldehyde + NAD+ + H2O <=> Acetate + NADH + H+ (R00710, EC 1.2.1.3). Catalysed by aldehyde dehydrogenase (NAD+): KR100_03955.
* D-Glucose 1-phosphate <=> alpha-D-Glucose 6-phosphate (R00959, EC 5.4.2.2). Catalysed by phosphoglucomutase: KR100_14205.

[Compounds on the reference map, across all species]
Pyruvate; Acetyl-CoA; D-Glucose; Acetate; Oxaloacetate; Thiamin diphosphate; Phosphoenolpyruvate; Acetaldehyde; D-Fructose 6-phosphate; D-Glucose 1-phosphate; Glycerone phosphate; D-Glyceraldehyde 3-phosphate; (S)-Lactate; 3-Phospho-D-glycerate; beta-D-Glucose; 3-Phospho-D-glyceroyl phosphate; alpha-D-Glucose; D-Fructose 1,6-bisphosphate; Ethanol; 2-Phospho-D-glycerate; alpha-D-Glucose 6-phosphate; 2,3-Bisphospho-D-glycerate; beta-D-Glucose 6-phosphate; Salicin; 2-(alpha-Hydroxyethyl)thiamine diphosphate; Arbutin; Arbutin 6-phosphate; Salicin 6-phosphate; Enzyme N6-(lipoyl)lysine; Enzyme N6-(dihydrolipoyl)lysine; [Dihydrolipoyllysine-residue acetyltransferase] S-acetyldihydrolipoyllysine

The pathway described above: Glycolysis / Gluconeogenesis - Synechococcus sp. KORDI-100
KEGG pathway synk00010
Class: Metabolism > Carbohydrate metabolism

Glycolysis is the process of converting glucose into pyruvate and generating small amounts of ATP (energy) and NADH (reducing power). It is a central pathway that produces important precursor metabolites: six-carbon compounds of glucose-6P and fructose-6P and three-carbon compounds of glycerone-P, glyceraldehyde-3P, glycerate-3P, phosphoenolpyruvate, and pyruvate. Acetyl-CoA, another important precursor metabolite, is produced by oxidative decarboxylation of pyruvate. When the enzyme genes of this pathway are examined in completely sequenced genomes, the reaction steps of three-carbon compounds from glycerone-P to pyruvate form a conserved core module, which is found in almost all organisms and which sometimes contains operon structures in bacterial genomes. Gluconeogenesis is a synthesis pathway of glucose from noncarbohydrate precursors. It is essentially a reversal of glycolysis with minor variations of alternative paths.

[Modules complete in this genome]
* Glycolysis, core module involving three-carbon compounds (M00002)
* Pyruvate oxidation, pyruvate => acetyl-CoA (M00307)

[Related pathways]
* Citrate cycle (TCA cycle); Pentose phosphate pathway; Starch and sucrose metabolism; Pyruvate metabolism; Propanoate metabolism; Carbon fixation by Calvin cycle
